1496.3080.PATRIC.KEGGprot.bhi (csbl/cdifficile_diet_interactions): Chloroalkane and chloroalkene degradation
Organism: an organism or community that the file does not name
7 reactions and 8 genes.
The model file names no subsystems; reactions are grouped by the subsystem or pathway that their identifiers have in BiGG, VMH, KEGG or MetaCyc, so a group may be only a fragment of its pathway.
The model names genes by KEGG entries, such as cdf:CD630_03340. These are probably homologs, not this organism's own genes.

reaction | equation | compartment | EC | gene rule | PMID
cis-3-Chloro-2-propene-1-ol:NAD+ oxidoreductase | cis-3-Chloro-2-propene-1-ol + NAD ⇌ cis-3-Chloroallyl aldehyde + NADH + H+ | cytosol | 1.1.1.1 | cdf:CD630_03340 or pdc:CDIF630_03250 or toc:Toce_0214 or phy:AJ81_06075 or pdc:CDIF630_03291 | -
rxn06890 | H2O + cis-3-Chloroallyl aldehyde → cis-3-Chloroacrylic acid + 3 H+ | cytosol | 1.2.1.3 | cdf:CD630_22060 | -
Reduced Ferredoxin:Acetylene Oxidoreductase (Atp-Hydrolysing) | Ethyne + H2O + ATP + H+ + Reducedferredoxin ⇌ Ethylene + ADP + Phosphate + Oxidizedferredoxin | cytosol | 1.18.6.1 | mzi:HWN40_01995 | -
Chloroacetaldehyde:NAD+ oxidoreductase | 2-Chloroethanal + H2O + NAD ⇌ Chloroacetic acid + NADH + 2 H+ | cytosol | 1.2.1.-, 1.2.1.3 | cdf:CD630_22060 | -
rxn03790 | PCE + H+ ⇌ TCE + Cl- | cytosol | 1.97.1.8 | shal:SHALO_1495 | -
rxn03792 | TCE + H+ ⇌ cis-1,2-Dichloroethene + Cl- | cytosol | 1.97.1.8 | shal:SHALO_1495 | -
rxn03791 | H+ + TCE ⇌ trans-1,2-Dichloroethene + Cl- | cytosol | 1.97.1.8 | shal:SHALO_1495 | -

Genes: cdf:CD630_03340, pdc:CDIF630_03250, toc:Toce_0214, phy:AJ81_06075, pdc:CDIF630_03291, mzi:HWN40_01995, cdf:CD630_22060, shal:SHALO_1495